One subsystem of Path2Models BMID000000141020, a genome-scale metabolic model of Clostridium clariflavum (strain DSM 19732 / NBRC 101661 / EBR45): 4 reactions and 2 genes.
The model assigns no subsystems; reactions are grouped by the KEGG pathway of their KEGG reaction, so a group may be only a fragment of its pathway. Arrows are two-way because the pipeline did not curate directions.

- H2O + jasmonoyl-CoA ⇌ H(+) + CoA + (+)-7-iso-jasmonate in the intracellular. R07902 (EC 3.1.2.20, 3.2.1.-), encoded by MetaCyc_GI2T_393_MONOMER. KEGG R07902.
- H2O + OPC4-trans-2-enoyl-CoA ⇌ OPC4-3-hydroxyacyl-CoA in the intracellular. R07897 (EC 4.2.1.17, 4.2.1.74), encoded by MetaCyc_GI2T_1685_MONOMER. KEGG R07897.
- H2O + OPC8-trans-2-enoyl-CoA ⇌ OPC8-3-hydroxyacyl-CoA in the intracellular. R07889 (EC 4.2.1.17, 4.2.1.74), encoded by MetaCyc_GI2T_1685_MONOMER. KEGG R07889.
- H2O + OPC6-trans-2-enoyl-CoA ⇌ OPC6-3-hydroxyacyl-CoA in the intracellular. R07893 (EC 4.2.1.17, 4.2.1.74), encoded by MetaCyc_GI2T_1685_MONOMER. KEGG R07893.

Subsystem: alpha-Linolenic acid metabolism